D-Alanine metabolism in an organism or community that the file does not name
Subsystem of bin10.mdl (vicru93/Community-scale-metabolic-modelling-in-AD), a genome-scale metabolic model of an organism or community that the file does not name. It holds 3 reactions and 4 genes.
The model file names no subsystems; reactions are grouped by the subsystem or pathway that their identifiers have in BiGG, VMH, KEGG or MetaCyc, so a group may be only a fragment of its pathway.

reaction | equation | compartment | EC | gene rule | PMID
rxn00283_c0: alanine racemase | L-Alanine ⇌ D-Alanine | cytosol | 5.1.1.1 | bin10_SPAdes_re-assembly_contigs.fa_assembly.RAST.CDS.151 and bin10_SPAdes_re-assembly_contigs.fa_assembly.RAST.CDS.151_mRNA | -
rxn00851_c0: D-AlanineD-Alanine ligase (ADP-forming) | ATP + 2 D-Alanine → ADP + Phosphate + H+ + Ala-Ala | cytosol | 6.3.2.4 | bin10_SPAdes_re-assembly_contigs.fa_assembly.RAST.CDS.681 and bin10_SPAdes_re-assembly_contigs.fa_assembly.RAST.CDS.681_mRNA | -
rxn00849_c0: D-Alanine:2-oxoglutarate aminotransferase | 2-Oxoglutarate + D-Alanine → D-Glutamate + Pyruvate | cytosol | 2.6.1.21 | - | -

Genes: bin10_SPAdes_re-assembly_contigs.fa_assembly.RAST.CDS.151, bin10_SPAdes_re-assembly_contigs.fa_assembly.RAST.CDS.151_mRNA, bin10_SPAdes_re-assembly_contigs.fa_assembly.RAST.CDS.681, bin10_SPAdes_re-assembly_contigs.fa_assembly.RAST.CDS.681_mRNA